Phenylalanine metabolism in Gardnerella vaginalis
Subsystem of 2702.334 (emmamglass/bacterialvaginosis_interactions), a genome-scale metabolic model of Gardnerella vaginalis. It holds 6 reactions and 11 genes.
The model file names no subsystems; reactions are grouped by the subsystem or pathway that their identifiers have in BiGG, VMH, KEGG or MetaCyc, so a group may be only a fragment of its pathway.
Gene identifiers with a prefix, such as vei:Veis_0353, appear to be sequence matches in KEGG and can belong to other species.

1. 2-phenylacetamide amidohydrolase (rxn32389_c), EC 3.5.1.4
   2-Phenylacetamide + H2O + H+ ⇌ NH3 + PACT  (cytosol)
   Genes: vei:Veis_0353 or lagg:B0E33_10030

2. Phenylacetate-Coa Ligase (rxn30045_c), EC 6.2.1.30
   CoA + PACT + ATP → AMP + Phenylacetyl-CoA + PPi + 2 H+  (cytosol)
   Genes: dov:DSCO28_35770 or dwd:DSCW_47150 or dba:Dbac_1405 or dalk:DSCA_28400

3. Phenylalanine Transaminase (rxn38254_c), EC 2.6.1.1, 2.6.1.5, 2.6.1.57
   L-Glutamate + Phenylpyruvate ⇌ 2-Oxoglutarate + L-Phenylalanine  (cytosol)
   Genes: gva:HMPREF0424_0235 or gva:HMPREF0424_1220

4. N-Benzoylglycine amidohydrolase (rxn01037_c), EC 3.5.1.32
   Hippurate + H2O ⇌ Glycine + Benzoate  (cytosol)
   Genes: bstg:WT74_21855

5. Acetaldehyde Dehydrogenase (Acetylating) (rxn32711_c), EC 1.2.1.10
   Acetaldehyde + NAD + CoA ⇌ NADH + Acetyl-CoA + H+  (cytosol)
   Genes: gva:HMPREF0424_0254

6. Phenylpyruvate keto-enol-isomerase (rxn01004_c), EC 5.3.2.1
   Phenylpyruvate ⇌ enol-Phenylpyruvate  (cytosol)
   Genes: tee:Tel_09965